One subsystem of AGORA2 Streptococcus mutans TCI 234, a genome-scale metabolic model of Streptococcus mutans TCI 234, version 2.01: 5 reactions and 9 genes.

reaction | equation | compartment | EC | gene rule | PMID
Aminobutyraldehyde Dehydrogenase | 4-Aminobutanal + H2O + NAD+ -> 4-Aminobutanoate + 2 H+ + NADH | cytosol | 1.2.1.-, 1.2.1.19, 1.2.1.3 | WP_019319141.1 or KAI_RS0104330 | -
beta-Alanyl-CoA cmmonia-lyase | beta-Alanyl-CoA <-> H+ + Ammonium + acryloyl-CoA(4-) | cytosol | - | argH or KAI_RS0101435 | -
beta-Alanyl-N(pai)-methyl-L-histidine hydrolase | Anserine + H2O <-> 3-Methylhistidine + beta-alanine | cytosol | - | KAI_RS0106935 | -
N-(D-1-carboxyethyl)-beta-alanine:NAD+ oxidoreductase(beta-alanine-forming) | beta-Alanopine + H2O + NAD+ <-> beta-alanine + H+ + NADH + Pyruvate | cytosol | - | I6L88_RS04590 or KAI_RS0104145 | -
N-Acetyl-beta-alanine amidohydrolase | H2O + N-Acetyl-beta-alanine <-> Acetate + beta-alanine | cytosol | - | KAI_RS0101910 or WP_019319059.1 | -

Subsystem: Beta-alanine metabolism